Cardiolipin Biosynthesis CL(15:0/i-15:0/i-15:0/a-17:0) (SMP0663535)

Organism: Rattus norvegicus
Category: Metabolite Pathway / Metabolic
Propagated by homology from SMP0223022

Summary:
Cardiolipin (CL) is an important component of the inner mitochondrial membrane where it constitutes about 20% of the total lipid composition. It is essential for the optimal function of numerous enzymes that are involved in mitochondrial energy metabolism (Wikipedia). Cardiolipin biosynthesis occurs mainly in the mitochondria, but there also exists an alternative synthesis route for CDP-diacylglycerol that takes place in the endoplasmic reticulum. This second route may supplement this pathway. All membrane-localized enzymes are coloured dark green in the image. First, dihydroxyacetone phosphate (or glycerone phosphate) from glycolysis is used by the cytosolic enzyme glycerol-3-phosphate dehydrogenase [NAD(+)] to synthesize sn-glycerol 3-phosphate. Second, the mitochondrial outer membrane enzyme glycerol-3-phosphate acyltransferase esterifies an acyl-group to the sn-1 position of sn-glycerol 3-phosphate to form 1-acyl-sn-glycerol 3-phosphate (lysophosphatidic acid or LPA). Third, the enzyme 1-acyl-sn-glycerol-3-phosphate acyltransferase converts LPA into phosphatidic acid (PA or 1,2-diacyl-sn-glycerol 3-phosphate) by esterifying an acyl-group to the sn-2 position of the glycerol backbone. PA is then transferred to the inner mitochondrial membrane to continue cardiolipin synthesis. Fourth, magnesium-dependent phosphatidate cytidylyltransferase catalyzes the conversion of PA into CDP-diacylglycerol. Fifth, CDP-diacylglycerol--glycerol-3-phosphate 3-phosphatidyltransferase synthesizes phosphatidylglycerophosphate (PGP). Sixth, phosphatidylglycerophosphatase and protein-tyrosine phosphatase dephosphorylates PGP to form phosphatidylglycerol (PG). Last, cardiolipin synthase catalyzes the synthesis of cardiolipin by transferring a phosphatidyl group from a second CDP-diacylglycerol to PG. It requires a divalent metal cation cofactor.

References:
PMID 15057822, PMID 22673903, PMID 15489334, PMID 15632090